Cardiolipin Biosynthesis CL(i-12:0/i-12:0/20:0/25:0) (SMP0375977)

Organism: Homo sapiens
Category: Metabolite Pathway / Metabolic

Description
Cardiolipin (CL) is an important component of the inner mitochondrial membrane where it constitutes about 20% of the total lipid composition. It is essential for the optimal function of numerous enzymes that are involved in mitochondrial energy metabolism (Wikipedia). Cardiolipin biosynthesis occurs mainly in the mitochondria, but there also exists an alternative synthesis route for CDP-diacylglycerol that takes place in the endoplasmic reticulum. This second route may supplement this pathway. All membrane-localized enzymes are coloured dark green in the image. First, dihydroxyacetone phosphate (or glycerone phosphate) from glycolysis is used by the cytosolic enzyme glycerol-3-phosphate dehydrogenase [NAD(+)] to synthesize sn-glycerol 3-phosphate. Second, the mitochondrial outer membrane enzyme glycerol-3-phosphate acyltransferase esterifies an acyl-group to the sn-1 position of sn-glycerol 3-phosphate to form 1-acyl-sn-glycerol 3-phosphate (lysophosphatidic acid or LPA). Third, the enzyme 1-acyl-sn-glycerol-3-phosphate acyltransferase converts LPA into phosphatidic acid (PA or 1,2-diacyl-sn-glycerol 3-phosphate) by esterifying an acyl-group to the sn-2 position of the glycerol backbone. PA is then transferred to the inner mitochondrial membrane to continue cardiolipin synthesis. Fourth, magnesium-dependent phosphatidate cytidylyltransferase catalyzes the conversion of PA into CDP-diacylglycerol. Fifth, CDP-diacylglycerol--glycerol-3-phosphate 3-phosphatidyltransferase synthesizes phosphatidylglycerophosphate (PGP). Sixth, phosphatidylglycerophosphatase and protein-tyrosine phosphatase dephosphorylates PGP to form phosphatidylglycerol (PG). Last, cardiolipin synthase catalyzes the synthesis of cardiolipin by transferring a phosphatidyl group from a second CDP-diacylglycerol to PG. It requires a divalent metal cation cofactor.

Proteins
Glycerol-3-phosphate dehydrogenase [NAD(+)], cytoplasmic (GPD1, P21695); 1-Acyl-sn-glycerol-3-phosphate acyltransferase epsilon (AGPAT5, Q9NUQ2); Phosphatidate cytidylyltransferase 2 (CDS2, O95674); CDP-diacylglycerol--glycerol-3-phosphate 3-phosphatidyltransferase, mitochondrial (PGS1, Q32NB8); Phosphatidylglycerophosphatase and protein-tyrosine phosphatase 1 (PTPMT1, Q8WUK0); Cardiolipin synthase (CRLS1, Q9UJA2); Glycerol-3-phosphate acyltransferase

Genes in the diagram
GPAM

Metabolites
CDP-DG(20:0/25:0); CDP-DG(i-12:0/i-12:0); Coenzyme A; Cytidine monophosphate; Cytidine triphosphate; Dihydroxyacetone phosphate; Glycerol 3-phosphate; Hydrogen Ion; Isododecanoyl-CoA; LysoPA(i-12:0/0:0); NAD; NADH; PA(i-12:0/i-12:0); PG(16:0/16:0); PGP(i-12:0/i-12:0); Phosphate; Pyrophosphate; Water

Reactions among these elements
1. Dihydroxyacetone phosphate + NADH => Glycerol 3-phosphate + NAD; catalyst: Glycerol-3-phosphate dehydrogenase [NAD(+)], cytoplasmic (GPD1)
2. Isododecanoyl-CoA + Glycerol 3-phosphate => Coenzyme A + LysoPA(i-12:0/0:0); catalyst: Glycerol-3-phosphate acyltransferase (GPAM)
3. LysoPA(i-12:0/0:0) + Isododecanoyl-CoA => PA(i-12:0/i-12:0) + Coenzyme A; catalyst: 1-Acyl-sn-glycerol-3-phosphate acyltransferase epsilon (AGPAT5)
4. Cytidine triphosphate + PA(i-12:0/i-12:0) => Pyrophosphate + CDP-DG(i-12:0/i-12:0); catalyst: Phosphatidate cytidylyltransferase 2 (CDS2)
5. CDP-DG(i-12:0/i-12:0) + Glycerol 3-phosphate => PGP(i-12:0/i-12:0) + Cytidine monophosphate; catalyst: CDP-diacylglycerol--glycerol-3-phosphate 3-phosphatidyltransferase, mitochondrial (PGS1)

References
PMID 16678169, PMID 21173190, PMID 22409430, PMID 16460752, PMID 24549054, PMID 7772607, PMID 14702039, PMID 17974005